Transport, Nuclear in Saccharomyces cerevisiae S288C
Subsystem of Results_151012_ethanol_0.25_iMM904_NADcorrected_1127_FTHFLm_YPEtoh_g_m_n_c (tlawrence3/Tasmanian-Devil), a genome-scale metabolic model of Saccharomyces cerevisiae S288C. It holds 4 reactions.
The model file names no subsystems; reactions are grouped by the subsystem or pathway that their identifiers have in BiGG, VMH, KEGG or MetaCyc, so a group may be only a fragment of its pathway.

1. CO2 nuclear transport via diffusion
   CO2 [nucleus] <-> CO2 [cytosol]

2. Bicarbonate nuclear transport via diffusion
   Bicarbonate [cytosol] <-> Bicarbonate [nucleus]

3. Aspartate nuclear transport via proton symport
   L_Aspartate [cytosol] <-> L_Aspartate [nucleus]

4. L aspartate nuclear transport via diffusion
   L_Aspartate [nucleus] <-> L_Aspartate [cytosol]